One subsystem of iCS1224 (zoey-rw/soil_microbe_GEMs), a genome-scale metabolic model of an organism or community that the file does not name: 34 reactions and 14 genes.
The model file names no subsystems; reactions are grouped by the subsystem or pathway that their identifiers have in BiGG, VMH, KEGG or MetaCyc, so a group may be only a fragment of its pathway.

1. octadecanoyl-ACP hydrolase, EC 3.1.2.14
   H2O + Octadecanoyl-ACP -> H+ + ocdca + ACP  (cytosol_0)
   Genes: unknown gene

2. 3-oxo-tetradecanoyl-ACP synthase, EC 2.3.1.179
   H+ + Dodecanoyl-ACP + Malonyl-acyl-carrierprotein- <-> CO2 + 3-oxotetradecanoyl-acp + ACP  (cytosol_0)
   Genes: RL_RS00630 and RL_RS08090
   Note: Genes required for growth on minimal media

3. 3-oxo-tetradecanoyl-ACP dehydrogenase, EC 1.1.1.100
   NADP + HMA <-> NADPH + H+ + 3-oxotetradecanoyl-acp  (cytosol_0)
   Genes: RL_RS08080
   Note: Gene required for growth on minimal media

4. malonyl-ACP:[acyl-carrier-protein] transferase, EC 2.3.1.39
   Malonyl-CoA + ACP <-> CoA + Malonyl-acyl-carrierprotein-  (cytosol_0)
   Genes: RL_RS08075 and RL_RS08085
   Note: Genes required for growth on minimal media

5. 3-oxodecanoyl-ACP synthase, EC 2.3.1.179
   H+ + Octanoyl-ACP + Malonyl-acyl-carrierprotein- -> CO2 + 3-oxodecanoyl-acp + ACP  (cytosol_0)
   Genes: RL_RS00630 and RL_RS08090
   Note: Genes required for growth on minimal media

6. 3-oxydecanoyl-ACP dehydrogenase, EC 1.1.1.100
   NADP + (R)-3-Hydroxydecanoyl-[acyl-carrier protein] <-> NADPH + H+ + 3-oxodecanoyl-acp  (cytosol_0)
   Genes: RL_RS08080
   Note: Gene required for growth on minimal media

7. 3-oxohexadecanoyl-ACP synthase, EC 2.3.1.179
   H+ + Myristoyl-ACP + Malonyl-acyl-carrierprotein- -> CO2 + 3-oxohexadecanoyl-acp + ACP  (cytosol_0)
   Genes: RL_RS00630 and RL_RS08090
   Note: Genes required for growth on minimal media

8. 3-oxohexadecanoyl-ACP dehydrogenase, EC 1.1.1.100
   NADP + R-3-hydroxypalmitoyl-acyl-carrierprotein- <-> NADPH + H+ + 3-oxohexadecanoyl-acp  (cytosol_0)
   Genes: RL_RS08080
   Note: Gene required for growth on minimal media

9. 3-oxohexanoyl-ACP synthase, EC 2.3.1.179
   H+ + Butyryl-ACP + Malonyl-acyl-carrierprotein- -> CO2 + 3-Oxohexanoyl-[acp] + ACP  (cytosol_0)
   Genes: RL_RS00630 and RL_RS08090
   Note: Genes required for growth on minimal media

10. 3-oxohexanoyl-ACP dehydrogenase, EC 1.1.1.100
   NADP + D-3-Hydroxyhexanoyl-[acp] <-> NADPH + H+ + 3-Oxohexanoyl-[acp]  (cytosol_0)
   Genes: RL_RS08080
   Note: Gene required for growth on minimal media

11. 3-oxo-dodecanoyl-ACP synthase, EC 2.3.1.179
   H+ + Decanoyl-ACP + Malonyl-acyl-carrierprotein- -> CO2 + 3-oxododecanoyl-acp + ACP  (cytosol_0)
   Genes: RL_RS00630 and RL_RS08090
   Note: Genes required for growth on minimal media

12. 3-oxo-dodecanoyl-ACP dehydrogenase, EC 1.1.1.100
   NADP + D-3-Hydroxydodecanoyl-[acp] <-> NADPH + H+ + 3-oxododecanoyl-acp  (cytosol_0)
   Genes: RL_RS08080
   Note: Gene required for growth on minimal media

13. 3-oxooctanoyl-ACP synthase, EC 2.3.1.179
   H+ + Hexanoyl-ACP + Malonyl-acyl-carrierprotein- -> CO2 + 3-oxooctanoyl-acp + ACP  (cytosol_0)
   Genes: RL_RS00630 and RL_RS08090
   Note: Genes required for growth on minimal media

14. 3-oxooctanoyl-ACP dehydrogenase, EC 1.1.1.100
   NADP + (R)-3-Hydroxyoctanoyl-[acyl-carrier protein] <-> NADPH + H+ + 3-oxooctanoyl-acp  (cytosol_0)
   Genes: RL_RS08080
   Note: Gene required for growth on minimal media

15. acetoacetyl-ACP synthase, EC 2.3.1.180
   Acetyl-CoA + H+ + Malonyl-acyl-carrierprotein- <-> CoA + CO2 + Acetoacetyl-ACP  (cytosol_0)
   Genes: RL_RS08495
   Note: Gene required for growth on minimal media

16. acetoacetyl-ACP dehydrogenase, EC 1.1.1.100
   NADP + (R)-3-Hydroxybutanoyl-[acyl-carrier protein] <-> NADPH + H+ + Acetoacetyl-ACP  (cytosol_0)
   Genes: RL_RS08080
   Note: Gene required for growth on minimal media

17. Acetyl-CoA:carbon-dioxide ligase (ADP-forming), EC 6.4.1.2
   ATP + Acetyl-CoA + H2CO3 -> ADP + Phosphate + H+ + Malonyl-CoA  (cytosol_0)
   Genes: RL_RS10835 and RL_RS10840 and RL_RS22465 and RL_RS00115
   Note: Genes required for growth on minimal and/or complete media

18. (R)-3-hydroxy-butanoyl-ACP dehydratase, EC 4.2.1.58
   (R)-3-Hydroxybutanoyl-[acyl-carrier protein] <-> H2O + But-2-enoyl-[acyl-carrier protein]  (cytosol_0)
   Genes: RL_RS11550
   Note: Gene required for growth on minimal media

19. but-2-enoyl-ACP reductase, EC 1.3.1.9
   NADH + H+ + But-2-enoyl-[acyl-carrier protein] -> NAD + Butyryl-ACP  (cytosol_0)
   Genes: RL_RS00635
   Note: Gene required for growth on minimal media

20. (R)-3-hydroxy-hexanoyl-ACP dehydratase, EC 2.3.1.85
   D-3-Hydroxyhexanoyl-[acp] <-> H2O + (2E)-Hexenoyl-[acp]  (cytosol_0)
   Genes: RL_RS11550 and RL_RS00625
   Note: Genes required for growth on minimal media

21. trans-hex-2-enoyl-ACP reductase, EC 1.3.1.9
   NADH + H+ + (2E)-Hexenoyl-[acp] -> NAD + Hexanoyl-ACP  (cytosol_0)
   Genes: RL_RS00635
   Note: Gene required for growth on minimal media

22. (R)-3-hydroxy-dodecanoyl-ACP dehydratase, EC 2.3.1.85
   D-3-Hydroxydodecanoyl-[acp] <-> H2O + (2E)-Dodecenoyl-[acp]  (cytosol_0)
   Genes: RL_RS11550 and RL_RS00625
   Note: Genes required for growth on minimal media

23. trans-dodec-2-enoyl-ACP reductase, EC 1.3.1.9
   NADH + H+ + (2E)-Dodecenoyl-[acp] -> NAD + Dodecanoyl-ACP  (cytosol_0)
   Genes: RL_RS00635
   Note: Gene required for growth on minimal media

24. (R)-3-hydroxy-hexadecanoyl-ACP dehydratase, EC 2.3.1.85
   R-3-hydroxypalmitoyl-acyl-carrierprotein- <-> H2O + (2E)-Hexadecenoyl-[acp]  (cytosol_0)
   Genes: RL_RS11550 and RL_RS00625
   Note: Genes required for growth on minimal media

25. trans-hexadec-2-enoyl-ACP reductase, EC 1.3.1.9
   NADH + H+ + (2E)-Hexadecenoyl-[acp] -> NAD + hexadecanoyl-acp  (cytosol_0)
   Genes: RL_RS00635
   Note: Gene required for growth on minimal media

26. Hexadecanoyl-ACP hydrolase, EC 2.3.1.85, 3.1.2.14
   H2O + hexadecanoyl-acp -> H+ + Palmitate + ACP  (cytosol_0)
   Genes: unknown gene

27. Hexadecanoate_CoA ligase, EC 6.2.1.3
   ATP + CoA + Palmitate -> PPi + AMP + Palmitoyl-CoA  (cytosol_0)
   Genes: RL_RS02640

28. (R)-3-hydroxy-decanoyl-ACP dehydratase, EC 2.3.1.85
   (R)-3-Hydroxydecanoyl-[acyl-carrier protein] <-> H2O + (2E)-Decenoyl-[acp]  (cytosol_0)
   Genes: RL_RS11550 and RL_RS00625
   Note: Genes required for growth on minimal media

29. trans-dec-2-enoyl-ACP reductase, EC 1.3.1.9
   NADH + H+ + (2E)-Decenoyl-[acp] -> NAD + Decanoyl-ACP  (cytosol_0)
   Genes: RL_RS00635
   Note: Gene required for growth on minimal media

30. trans-Dec-2-enoyl-ACP isomerase, EC 5.3.3.14
   (2E)-Decenoyl-[acp] <-> cis-3-Decenoyl-[acyl-carrier protein]  (cytosol_0)
   Genes: RL_RS00625
   Note: Gene required for growth on minimal media

31. (R)-3-hydroxy-octanoyl-ACP dehydratase, EC 2.3.1.85
   (R)-3-Hydroxyoctanoyl-[acyl-carrier protein] <-> H2O + (2E)-Octenoyl-[acp]  (cytosol_0)
   Genes: RL_RS11550 and RL_RS00625
   Note: Genes required for growth on minimal media

32. trans-oct-2-enoyl-ACP reductase, EC 1.3.1.9
   NADH + H+ + (2E)-Octenoyl-[acp] -> NAD + Octanoyl-ACP  (cytosol_0)
   Genes: RL_RS00635
   Note: Gene required for growth on minimal media

33. (R)-3-hydroxy-tetradecanoyl-ACP dehydratase, EC 2.3.1.85
   HMA <-> H2O + (2E)-Tetradecenoyl-[acp]  (cytosol_0)
   Genes: RL_RS11550 and RL_RS00625
   Note: Genes required for growth on minimal media

34. trans-tetradec-2-enoyl-ACP reductase, EC 1.3.1.9
   NADH + H+ + (2E)-Tetradecenoyl-[acp] -> NAD + Myristoyl-ACP  (cytosol_0)
   Genes: RL_RS00635
   Note: Gene required for growth on minimal media

Genes: RL_RS02640, RL_RS10835, RL_RS10840, RL_RS22465, RL_RS00115, RL_RS00635, RL_RS11550, RL_RS00625, RL_RS08080, RL_RS00630, RL_RS08090, RL_RS08075, RL_RS08085, RL_RS08495

Subsystem: Fatty acid biosynthesis